Glyoxylate and dicarboxylate metabolism in Zymomonas mobilis subsp. mobilis (strain ATCC 10988 / DSM 424 / LMG 404 / NCIMB 8938 / NRRL B-806 / ZM1)
Subsystem of Path2Models BMID000000142374, a genome-scale metabolic model of Zymomonas mobilis subsp. mobilis (strain ATCC 10988 / DSM 424 / LMG 404 / NCIMB 8938 / NRRL B-806 / ZM1). It holds 17 reactions and 13 genes.
The model assigns no subsystems; reactions are grouped by the KEGG pathway of their KEGG reaction, so a group may be only a fragment of its pathway. Arrows are two-way because the pipeline did not curate directions.

reaction | equation | compartment | EC | gene rule | PMID
MNXR30609_i: isocitrate hydro-lyase (cis-aconitate-forming) | H2O + cis-aconitate(3-) <=> isocitrate(3-) | intracellular | 4.2.1.3 | Zmob_1070 | -
MNXR443_i: citrate hydro-lyase (cis-aconitate-forming) | H2O + cis-aconitate(3-) <=> citrate | intracellular | 4.2.1.3, 4.2.1.4 | Zmob_1070 | -
MNXR1298_i: acetyl-CoA:oxaloacetate C-acetyltransferase (thioester-hydrolysing) | H2O + acetyl-CoA(4-) + oxaloacetate <=> H(+) + CoA + citrate | intracellular | 2.3.3.1, 2.3.3.3, 4.1.3.7 | Zmob_1229 or Zmob_1014 | -
MNXR32767_i: L-Glutamate:ammonia ligase (ADP-forming) | H(+) + L-glutamine zwitterion + ADP + phosphate <=> NH4(+) + ATP + L-glutamate | intracellular | 6.3.1.2 | Zmob_1019 | -
MNXR2756_i: ATP:(R)-glycerate 3-phosphotransferase | H(+) + 3-phospho-D-glycerate + ADP <=> D-glycerate + ATP | intracellular | 2.7.1.31 | Zmob_0758 | -
MNXR2769_i: D-Glycerate:NAD+ 2-oxidoreductase | H(+) + NADH(2-) + 3-hydroxypyruvate <=> D-glycerate + NAD(+) | intracellular | 1.1.1.26, 1.1.1.29, 1.1.1.79, 1.1.1.81 | Zmob_1284 | -
MNXR3016_i: D-Glycerate:NADP+ 2-oxidoreductase | H(+) + 3-hydroxypyruvate + NADPH <=> D-glycerate + NADP(+) | intracellular | 1.1.1.79, 1.1.1.81, 1.1.1.92 | Zmob_1284 | -
MNXR2760_i: glycolate:NADP+ oxidoreductase | H(+) + NADPH + glyoxylate <=> glycolate + NADP(+) | intracellular | 1.1.1.26, 1.1.1.79 | Zmob_1284 | -
MNXR4193_i: 2-Phosphoglycolate phosphohydrolase | H2O + 2-phosphonatoglycolate(3-) <=> glycolate + phosphate | intracellular | 3.1.3.18 | Zmob_1023 or Zmob_1350 | -
MNXR2764_i: Glycolate:oxygen 2-oxidoreductase | hydrogen peroxide + glyoxylate <=> glycolate + dioxygen | intracellular | 1.1.3.-, 1.1.3.15 | Zmob_1284 | -
MNXR2759_i: Glycolate:NAD+ oxidoreductase | H(+) + NADH(2-) + glyoxylate <=> glycolate + NAD(+) | intracellular | 1.1.1.26, 1.1.1.29, 1.1.1.79 | Zmob_1284 | -
MNXR56637_i: glycolate:acceptor 2-oxidoreductase | AH2 + glyoxylate <=> glycolate + an oxidized electron acceptor | intracellular | 1.1.99.14 | Zmob_1284 | -
MNXR1045_i: hydrogen-peroxide:hydrogen-peroxide oxidoreductase | 2 H2O + dioxygen <=> 2 hydrogen peroxide | intracellular | 1.11.1.21, 1.11.1.6 | Zmob_0385 | -
MNXR13127_i: D-Ribulose 1,5-bisphosphate oxygenase | 2 H(+) + 3-phospho-D-glycerate + 2-phosphonatoglycolate(3-) <=> D-ribulose 1,5-bisphosphate(4-) + dioxygen | intracellular | 4.1.1.-, 4.1.1.39 | Zmob_0006 or Zmob_1203 | -
MNXR1487_i: 4-hydroxy-2-oxoglutarate glyoxylate-lyase (pyruvate-forming) | pyruvate + glyoxylate <=> 4-hydroxy-2-oxoglutarate(2-) | intracellular | 4.1.1.3, 4.1.2.14, 4.1.3.16 | Zmob_0313 | -
MNXR2619_i: 5,10-Methylenetetrahydrofolate:glycine hydroxymethyltransferase | (6R)-5,10-methylenetetrahydrofolate + H2O + glycine <=> L-serine + (6S)-5,6,7,8-tetrahydrofolate | intracellular | 2.1.2.1 | Zmob_0130 | -
MNXR5465_i: L-Serine:glyoxylate aminotransferase | L-serine + glyoxylate <=> glycine + 3-hydroxypyruvate | intracellular | 2.6.1.45 | Zmob_0130 | -